One subsystem of iMG746 (Sami990/Methanogens), a genome-scale metabolic model of an organism or community that the file does not name: 103 reactions and 62 genes.

reaction | equation | compartment | EC | gene rule | PMID
adenylate kinase | AMP + ATP <=> 2 ADP | cytoplasm | 2.7.4.3 | Mbar_A0086 | -
adenylate kinase Inorganic triphosphate | AMP + Inorganic-triphosphate <=> ADP + Diphosphate | cytoplasm | 2.7.4.3 | Mbar_A0086 | -
adentylate kinase GTP | AMP + GTP <=> ADP + GDP | cytoplasm | 2.7.4.10, 2.7.4.4 | Mbar_A0086 | -
adenylate cyclase | ATP => cAMP + Diphosphate | cytoplasm | 4.6.1.1 | Mbar_A0548 | -
phosphoribosylaminoimidazole carboxylase mutase rxn | 5-amino-1-5-phospho-D-ribosyl-imidazole-4-carboxylate <=> 5-phosphoribosyl-5-carboxyaminoimidazole | cytoplasm | 5.4.99.18 | Mbar_A3125 or Mbar_A0762 or Mbar_A3291 | -
Cytosine deaminase | Cytosine + H2O + H => Ammonium + Uracil | cytoplasm | 3.5.4.1 | Mbar_A3003 | -
deoxyuridine phosphorylase | Deoxyuridine + Phosphate <=> 2-Deoxy-D-ribose-1-phosphate + Uracil | cytoplasm | 2.4.2.1, 2.4.2.2, 2.4.2.3 | Mbar_A3188 | -
thymidine phosphorylase | Phosphate + Thymidine <=> 2-Deoxy-D-ribose-1-phosphate + Thymine | cytoplasm | 2.4.2.2, 2.4.2.4 | Mbar_A3188 | -
yUMP synthetase | alpha-D-Ribose-5-phosphate + Uracil <=> H2O + Pseudouridine-5-phosphate | cytoplasm | - | Mbar_A0082 or Mbar_A1332 or Mbar_A3206 | -
cytidylate kinase CMP | ATP + CMP <=> ADP + CDP | cytoplasm | 2.7.4.14, 2.7.4.25 | Mbar_A0083 | -
nucleoside diphosphate kinase ATPCDP | ATP + CDP <=> ADP + CTP | cytoplasm | 2.7.4.6 | Mbar_A3385 | -
CTP synthase NH3 | ATP + Ammonium + UTP <=> ADP + CTP + 2 H + Phosphate | cytoplasm | 6.3.4.2 | Mbar_A3518 | -
nucleoside triphosphatase CTP | CTP + H2O => CDP + H + Phosphate | cytoplasm | 3.6.1.15, 3.6.1.5 | Mbar_A0278 | -
ribonucleoside diphosphate reductase CDP | CDP + Reduced-thioredoxin => dCDP + H2O + Oxidized-thioredoxin | cytoplasm | 1.17.4.1 | Mbar_A3615 | -
cytidylate kinase dCMP | ATP + dCMP <=> ADP + dCDP | cytoplasm | 2.7.4.13, 2.7.4.14, 2.7.4.25 | Mbar_A0083 | -
nucleoside diphosphate kinase ATPdCDP | ATP + dCDP <=> ADP + dCTP | cytoplasm | 2.7.4.6 | Mbar_A3385 | -
dCTP deaminase | dCTP + H2O + H => dUTP + Ammonium | cytoplasm | 3.5.4.13 | (Mbar_A0489 or Mbar_A1048) and Mbar_A0752 | -
nucleoside diphosphate kinase ATPdUDP | ATP + dUDP <=> ADP + dUTP | cytoplasm | 2.7.4.6 | Mbar_A3385 | -
nucleoside triphosphatase dUTP | dUTP + H2O => dUDP + H + Phosphate | cytoplasm | 3.6.1.15, 3.6.1.39 | Mbar_A0278 | -
uridylate kinase dUMP | ATP + dUMP <=> ADP + dUDP | cytoplasm | 2.7.4.13, 2.7.4.4, 2.7.4.9 | Mbar_A0788 or Mbar_A0083 | -
dUTP nucleotidohydrolase | dUTP + H2O => dUMP + H + Diphosphate | cytoplasm | 3.6.1.-, 3.6.1.23, 3.6.1.9 | (Mbar_A0489 or Mbar_A1048) and Mbar_A0752 | -
dCMP deaminase | dCMP + H2O + H <=> dUMP + Ammonium | cytoplasm | 3.5.4.12 | Mbar_A0853 | -
thymidylate synthase | dUMP + 5-10-Methylenetetrahydrofolate => 7-8-Dihydrofolate + dTMP | cytoplasm | 2.1.1.45 | Mbar_A0890 or Mbar_A2087 | -
dTMP kinase | ATP + dTMP <=> ADP + dTDP | cytoplasm | 2.7.4.12, 2.7.4.13, 2.7.4.9 | Mbar_A1098 | -
nucleoside diphosphate kinase ATPdTDP | ATP + dTDP <=> ADP + dTTP | cytoplasm | 2.7.4.6 | Mbar_A3385 | -
nucleoside triphosphatase dTTP | dTTP + H2O => dTDP + H + Phosphate | cytoplasm | 3.6.1.39, 3.6.1.5 | Mbar_A0278 | -
Thymidylate 5'-phosphohydrolase | dTMP + H2O => Phosphate + Thymidine | cytoplasm | 3.1.3.35, 3.1.3.5, 3.1.3.89 | Mbar_A1192 | -
thymidine kinase ATPthymidine | ATP + Thymidine => ADP + dTMP + H | cytoplasm | 2.7.1.145, 2.7.1.21 | Mbar_A1098 | -
dUMP hydrolase | dUMP + H2O => Deoxyuridine + Phosphate | cytoplasm | 3.1.3.5, 3.1.3.89 | Mbar_A1192 | -
nucleoside triphosphatase dCTP | dCTP + H2O => dCDP + H + Phosphate | cytoplasm | 3.6.1.15 | Mbar_A0278 | -
cytidylate kinase (dCMP) | CTP + dCMP <=> CDP + dCDP | cytoplasm | - | Mbar_A0083 | -
thioredoxin reductase NADPH | H + Nicotinamide-adenine-dinucleotide-phosphate--reduced + Oxidized-thioredoxin => Nicotinamide-adenine-dinucleotide-phosphate + Reduced-thioredoxin | cytoplasm | 1.6.4.5, 1.8.1.9 | Mbar_A0633 or Mbar_A2310 or Mbar_A2898 | -
ribonucleoside diphosphate reductase ADP | ADP + Reduced-thioredoxin => dADP + H2O + Oxidized-thioredoxin | cytoplasm | 1.17.4.1 | Mbar_A3615 | -
adenylate kinase d form | dAMP + dATP <=> 2 dADP | cytoplasm | - | Mbar_A0086 | -
deoxyadenylate kinase | ATP + dAMP <=> ADP + dADP | cytoplasm | 2.7.4.11, 2.7.4.13, 2.7.4.3 | Mbar_A0086 | -
nucleoside diphosphate kinase ATPdADP | ATP + dADP <=> ADP + dATP | cytoplasm | 2.7.4.6 | Mbar_A3385 | -
nucleoside triphosphatase dATP | dATP + H2O => dADP + H + Phosphate | cytoplasm | - | Mbar_A0278 | -
dATP amine hydrolysis (spontaneous) | dATP + H2O + H => Ammonium + dITP | cytoplasm | - | - | -
ATP:dIDP phosphotransferase | ATP + dIDP <=> ADP + dITP | cytoplasm | 2.7.4.6 | Mbar_A3385 | -
ribonucleoside diphosphate reductase GDP | GDP + Reduced-thioredoxin => dGDP + H2O + Oxidized-thioredoxin | cytoplasm | 1.17.4.1 | Mbar_A3615 | -
nucleoside diphosphate kinase ATPdGDP | ATP + dGDP <=> ADP + dGTP | cytoplasm | 2.7.4.6 | Mbar_A3385 | -
nucleoside triphosphatase dGTP | dGTP + H2O => dGDP + H + Phosphate | cytoplasm | 3.6.1, 3.6.1.15 | Mbar_A0278 | -
ribonucleoside diphosphate reductase UDP | Reduced-thioredoxin + UDP => dUDP + H2O + Oxidized-thioredoxin | cytoplasm | 1.17.4.1 | Mbar_A3615 | -
ribonucleoside triphosphate reductase ATP | ATP + Reduced-thioredoxin => dATP + H2O + Oxidized-thioredoxin | cytoplasm | 1.17.4.2 | Mbar_A1037 | -
ribonucleoside triphosphate reductase GTP | GTP + Reduced-thioredoxin => dGTP + H2O + Oxidized-thioredoxin | cytoplasm | 1.17.4.2 | Mbar_A1037 | -
ribonucleoside triphosphate reductase CTP | CTP + Reduced-thioredoxin => dCTP + H2O + Oxidized-thioredoxin | cytoplasm | 1.17.4.2 | Mbar_A1037 | -
ribonucleoside triphosphate reductase UTP | Reduced-thioredoxin + UTP => dUTP + H2O + Oxidized-thioredoxin | cytoplasm | 1.17.4.2 | Mbar_A1037 | -
dihydroorotic acid dehydrogenase f420 | S-Dihydroorotate + coenzyme-ferredoxin-420-2-oxidized + H <=> coenzyme-ferredoxin-420-2-reduced + Orotate | cytoplasm | - | Mbar_A1466 and Mbar_A1467 | -
orotate phosphoribosyltransferase | Orotidine-5-phosphate + Diphosphate <=> Orotate + 5-Phospho-alpha-D-ribose-1-diphosphate | cytoplasm | 2.4.2.10 | Mbar_A0547 or Mbar_A3471 or Mbar_A3515 | -
adenine phosphoribosyltransferase | Adenine + 5-Phospho-alpha-D-ribose-1-diphosphate => AMP + Diphosphate | cytoplasm | 2.4.2.7, 2.4.2.8 | Mbar_A1633 | -
guanine phosphoribosyltransferase | Guanine + 5-Phospho-alpha-D-ribose-1-diphosphate => GMP + Diphosphate | cytoplasm | 2.4.2.22, 2.4.2.7, 2.4.2.8 | Mbar_A0913 or Mbar_A3178 | -
guanylate kinase GMPATP | ATP + GMP <=> ADP + GDP | cytoplasm | 2.7.4.8 | - | -
Guanosine 5'-monophosphate phosphohydrolase | GMP + H2O => Phosphate + Guanosine | cytoplasm | 3.1.3.5 | Mbar_A1192 | -
Guanosine phosphorylation | ATP + Guanosine => ADP + GMP + H | cytoplasm | 2.7.1.73 | Mbar_A2903 | -
hypoxanthine phosphoribosyltransferase Hypoxanthine | Hypoxanthine + 5-Phospho-alpha-D-ribose-1-diphosphate => IMP + Diphosphate | cytoplasm | 2.4.2.8 | Mbar_A0913 or Mbar_A3178 | -
IMP cyclohydrolase | H2O + IMP <=> 5-Formamido-1-5-phospho-D-ribosyl-imidazole-4-carboxamide | cytoplasm | 2.1.2.3, 3.5.4.10 | Mbar_A0571 | -
phosphoribosylaminoimidazolecarboxamide formyltransferase | 10-Formyltetrahydrofolate + 5-Amino-1-5-Phospho-D-ribosyl-imidazole-4-carboxamide <=> 5-Formamido-1-5-phospho-D-ribosyl-imidazole-4-carboxamide + 5-6-7-8-Tetrahydrofolate | cytoplasm | 2.1.2.3 | Mbar_A0571 | -
5-formaminoimidazole-4-carboxamide-1-beta-D-ribofuranosyl | 5-Amino-1-5-Phospho-D-ribosyl-imidazole-4-carboxamide + ATP + Formate <=> ADP + 5-Formamido-1-5-phospho-D-ribosyl-imidazole-4-carboxamide + Phosphate | cytoplasm | - | Mbar_A0288 or Mbar_A1334 | -
phosphoribosylglycinamide formyltransferase | 10-Formyltetrahydrofolate + N1-5-Phospho-D-ribosyl-glycinamide <=> N2-Formyl-N1-5-phospho-D-ribosyl-glycinamide + H + 5-6-7-8-Tetrahydrofolate | cytoplasm | 2.1.2.2 | Mbar_A1295 or Mbar_A2317 | -
phosphoribosylformylglycinamidine synthase | ATP + N2-Formyl-N1-5-phospho-D-ribosyl-glycinamide + L-Glutamine + H2O => ADP + 2-Formamido-N1-5-phospho-D-ribosyl-acetamidine + L-Glutamate + H + Phosphate | cytoplasm | 6.3.5.3 | Mbar_A2755 or Mbar_A2756 or Mbar_A0536 | -
phosphoribosylaminoimidazole synthase | ATP + 2-Formamido-N1-5-phospho-D-ribosyl-acetamidine => ADP + 5-amino-1-5-phospho-D-ribosyl-imidazole + 2 H + Phosphate | cytoplasm | 6.3.3.1 | Mbar_A0862 | -
phosphoribosylaminoimidazole carboxylase | 5-amino-1-5-phospho-D-ribosyl-imidazole + ATP + Bicarbonate => 5-phosphoribosyl-5-carboxyaminoimidazole + ADP + H + Phosphate | cytoplasm | 6.3.4.18 | Mbar_A3125 or Mbar_A0762 or Mbar_A3291 | -
IMP dehydrogenase | H2O + IMP + Nicotinamide-adenine-dinucleotide => H + Nicotinamide-adenine-dinucleotide--reduced + Xanthosine-5-phosphate | cytoplasm | 1.1.1.205 | Mbar_A0967 | -
UDP-N-acetyl-D-mannosamine oxidoreductase | H2O + 2 Nicotinamide-adenine-dinucleotide + UDP-N-acetyl-D-mannosamine <=> 3 H + 2 Nicotinamide-adenine-dinucleotide--reduced + UDP-N-acetyl-D-mannosaminouronate | cytoplasm | 1.1.1.336 | Mbar_A1139 | -
GMP synthase | ATP + Ammonium + Xanthosine-5-phosphate => AMP + GMP + 2 H + Diphosphate | cytoplasm | 6.3.5.2 | Mbar_A0919 and Mbar_A1178 | -
Xanthosine 5'-phosphate phosphohydrolase | H2O + Xanthosine-5-phosphate => Phosphate + Xanthosine | cytoplasm | 3.1.3.5 | Mbar_A1192 | -
Inosine 5'-monophosphate phosphohydrolase | H2O + IMP => Phosphate + Inosine | cytoplasm | 3.1.3.5, 3.1.3.99 | Mbar_A1192 | -
Inosine phosphorylation | ATP + Inosine => ADP + H + IMP | cytoplasm | 2.7.1.73 | Mbar_A2903 | -
xanthine phosphoribosyltransferase | 5-Phospho-alpha-D-ribose-1-diphosphate + Xanthine => Diphosphate + Xanthosine-5-phosphate | cytoplasm | 2.4.2.22, 2.4.2.8 | Mbar_A0913 or Mbar_A3178 | -
dihydroorotase | S-Dihydroorotate + H2O <=> N-Carbamoyl-L-aspartate + H | cytoplasm | 3.5.2.3 | Mbar_A1783 | -
guanine deaminase | Guanine + H2O + H => Ammonium + Xanthine | cytoplasm | 3.5.4.3 | Mbar_A3252 | -
5 methylthioadenosine phosphorylase | 5-Methylthioadenosine + Phosphate => 5-Methylthio-5-deoxy-D-ribose-1-phosphate + Adenine | cytoplasm | 2.4.2.28 | Mbar_A3594 | -
5-Methylthio-5-deoxy-D-ribose-1-phosphate ketol-isomerase | 5-Methylthio-5-deoxy-D-ribose-1-phosphate => 5-Methylthio-5-deoxy-D-ribulose 1-phosphate | cytoplasm | 5.3.1.23 | Mbar_A1041 | -
adenine deaminase | Adenine + H2O + H => Hypoxanthine + Ammonium | cytoplasm | 3.5.4.2 | Mbar_A3342 | -
nucleoside diphosphate kinase ATPGDP | ATP + GDP <=> ADP + GTP | cytoplasm | 2.7.4.6 | Mbar_A3385 | -
nucleoside diphosphate kinase ATPUDP | ATP + UDP <=> ADP + UTP | cytoplasm | 2.7.4.6 | Mbar_A3385 | -
CTP synthase glutamine | ATP + L-Glutamine + H2O + UTP => ADP + CTP + L-Glutamate + 2 H + Phosphate | cytoplasm | 6.3.4.2 | Mbar_A3518 | -
nucleoside triphosphatase UTP | H2O + UTP => H + Phosphate + UDP | cytoplasm | 3.1.3.2, 3.6.1.15, 3.6.1.39 | Mbar_A0278 | -
nucleoside triphosphatase ATP | ATP + H2O => ADP + H + Phosphate | cytoplasm | 3.6.1.15, 3.6.1.3, 3.6.1.5 | Mbar_A0278 | -
nucleoside triphosphatase GTP | GTP + H2O => GDP + H + Phosphate | cytoplasm | 3.6.1.15, 3.6.1.5, 3.6.5.1 | Mbar_A0278 | -
orotidine 5 phosphate decarboxylase | H + Orotidine-5-phosphate => CO2 + UMP | cytoplasm | 4.1.1.23 | Mbar_A0060 | -
UMP kinase | ATP + UMP <=> ADP + UDP | cytoplasm | 2.7.4.14, 2.7.4.22, 2.7.4.4 | Mbar_A0788 or Mbar_A0083 | -
Uridine 5'-monophosphate phosphohydrolase | H2O + UMP => Phosphate + Uridine | cytoplasm | 3.1.3.5 | Mbar_A1192 | -
phosphoribosylglycinamide synthase | ATP + Glycine + 5-Phospho-beta-D-ribosylamine <=> ADP + N1-5-Phospho-D-ribosyl-glycinamide + H + Phosphate | cytoplasm | 6.3.4.13 | Mbar_A3513 | -
phosphoribosylaminoimidazolesuccinocarboxamide synthase | 5-amino-1-5-phospho-D-ribosyl-imidazole-4-carboxylate + L-Aspartate + ATP <=> S-2-5-Amino-1-5-phospho-D-ribosyl-imidazole-4-carboxamidosuccinate + ADP + H + Phosphate | cytoplasm | - | Mbar_A0531 | -
adenylosuccinate lyase | S-2-5-Amino-1-5-phospho-D-ribosyl-imidazole-4-carboxamidosuccinate => 5-Amino-1-5-Phospho-D-ribosyl-imidazole-4-carboxamide + Fumarate | cytoplasm | - | Mbar_A0673 | -
GTP cyclohydrolase IV | GTP + H2O => 7-8-dihydronepterin-2-3-cyclicphosphate + Formate + Diphosphate | cytoplasm | - | Mbar_A1183 | -
GTP cyclohydrolase III | GTP + 3 H2O => 2 H + 2 Phosphate + 2-amino-5-formylamino-6-ribosylamino-4(3H)-pyrimidinone 50-monophosphate | cytoplasm | - | - | -
ATP amine hydrolysis (spontaneous) | ATP + H2O + H => ITP + Ammonium | cytoplasm | 3.5.4.17, 3.5.4.18 | - | -
adentylate kinase ITP | AMP + ITP <=> ADP + IDP | cytoplasm | - | Mbar_A0086 | -
nucleoside diphosphate kinase ATPIDP | ATP + IDP <=> ADP + ITP | cytoplasm | 2.7.4.6 | Mbar_A3385 | -
Deamino-NAD+ nucleotidohydrolase | Deamino-NAD + H2O => AMP + 2 H + Nicotinate-D-ribonucleotide | cytoplasm | 3.6.1.22, 3.6.1.9 | Mbar_A2829 | -
GTP amine hydrolysis (spontaneous) | GTP + H2O + H => Ammonium + XTP | cytoplasm | - | - | -
Nucleoside triphosphate pyrophosphorylase (xtp) | H2O + XTP => H + Diphosphate + Xanthosine-5-phosphate | cytoplasm | 3.6.1.-, 3.6.1.66 | Mbar_A0278 | -
GTP diphosphate-lyase (cyclizing; 3',5'-cyclic-GMP-forming) | GTP => Diphosphate + 3',5'-Cyclic GMP | cytoplasm | 4.6.1.1, 4.6.1.2 | Mbar_A0548 | -
2'-Deoxycytidine 5'-monophosphate phosphohydrolase | dCMP + H2O => Phosphate + Deoxycytidine | cytoplasm | 3.1.3.5, 3.1.3.89 | Mbar_A1192 | -
Cytidine-5'-monophosphate phosphohydrolase | CMP + H2O => Phosphate + Cytidine | cytoplasm | 3.1.3.5, 3.1.3.91 | Mbar_A1192 | -
cytidine kinase (ATP) | ATP + Cytidine => ADP + CMP + H | cytoplasm | 2.7.1.213, 2.7.1.48 | Mbar_A2903 | -
2'-Deoxyadenosine 5'-monophosphate phosphohydrolase | dAMP + H2O <=> Phosphate + Deoxyadenosine | cytoplasm | 3.1.3.5, 3.1.3.89 | Mbar_A1192 | -
Adenosine 5'-monophosphate phosphohydrolase | AMP + H2O => Adenosine + Phosphate | cytoplasm | 3.1.3.5 | Mbar_A1192 | -
adenosine kinase | Adenosine + ATP => ADP + AMP + H | cytoplasm | 2.7.1.20, 2.7.1.74 | Mbar_A0086 | -
2'-Deoxyguanosine 5'-monophosphate phosphohydrolase | H2O + dGMP <=> Phosphate + Deoxyguanosine | cytoplasm | 3.1.3.5, 3.1.3.89 | Mbar_A1192 | -
Polyphosphate kinase | ATP + Phosphate <=> ADP + Diphosphate | cytoplasm | - | Mbar_A1195 | -

Subsystem: Nucleotide Metabolism